iCTH664 (maranasgroup/iCTH669): Reactions with no subsystem (part 1 of 2)
Organism: an organism or community that the file does not name
68 reactions and 123 genes.

- 2 Hydroxyethyl ThPP c + Pyruvate_c → ALCTT_c + TPP_c in the cytosol. 2-Acetolactate pyruvate-lyase (carboxylating) (EC 2.2.1.6), encoded by GenBank_acetolactate_synthase,_large_subunit,_biosynthetic_type_Clo1313_0099 or GenBank_acetolactate_synthase,_small_subunit_Clo1313_0100 or GenBank_acetolactate_synthase,_large_subunit,_biosynthetic_type_Clo1313_0305.
- CTP_c + cpd28576_c → PPi_c + trnacyt in the cytosol. CTP:tRNA cytidylyltransferase (EC 2.7.7.72), encoded by GenBank_polynucleotide_adenylyltransferase/metal_dependent_phosphohydrolase_Clo1313_0859 or GenBank_CBS_domain_containing_protein_Clo1313_1539.
- 0.745271 K plus c + 0.107341 Mg_c + 0.0036403 Iron (Fe3+) + 0.00338162 Ca2 plus c + 0.0151798 Phosphate_c + 0.000968343 PPi_c + 0.0173092 NAD_c + 0.00499027 AMP_c + 0.0031965 ATP_c + 0.00274462 ADP_c + 0.00109578 CMP_c + 0.00100075 NADP_c + 0.000578699 CTP_c + 0.000564103 GMP_c + 0.000462947 GTP_c + 0.000277048 CDP_c + 0.000224862 NADPH_c + 0.000209928 GTP_c + 0.00364719 glycerol teichoic acid unlinked unsubstituted + 0.00236238 Alanyl-glycerol teichoic acid + 0.00183095 glycerol teichoic acid unlinked glucose substituted + 0.00314474 minor teichoic acid (tcam, acetylgalactosamine glucose phosphate) → biomass sub-pseudometabolite, all other components in the cytosol. C. therm biomass objective function for cellulose grown cultures, other components, encoded by GenBank_glycoside_hydrolase_family_9_Clo1313_1396 or GenBank_Carbohydrate_binding_family_6_Clo1313_2856 or GenBank_cellulosome_anchoring_protein_cohesin_region_Clo1313_0627 or GenBank_glycoside_hydrolase_family_9_Clo1313_1809 or GenBank_glycoside_hydrolase_family_9_Clo1313_1788 or GenBank_glycoside_hydrolase_family_11_Clo1313_0521 or GenBank_Dockerin_type_1_Clo1313_2202 or GenBank_glycoside_hydrolase_family_8_Clo1313_1960 or GenBank_glycoside_hydrolase_family_9_Clo1313_2189 or GenBank_Dockerin_type_1_Clo1313_1587 or GenBank_cellulosome_anchoring_protein_cohesin_region_Clo1313_0628 or GenBank_glycoside_hydrolase_family_9_Clo1313_1603 or GenBank_glycoside_hydrolase_family_5_Clo1313_1425 or GenBank_Dockerin_type_1_Clo1313_0851 or GenBank_glycoside_hydrolase_family_48_Clo1313_2747 or GenBank_glycoside_hydrolase_family_9_Clo1313_1477 or GenBank_Dockerin_type_1_Clo1313_0399 or GenBank_cellulosome_anchoring_protein_cohesin_region_Clo1313_1487 or GenBank_cellulosome_anchoring_protein_cohesin_region_Clo1313_0629 or GenBank_glycoside_hydrolase_family_18_Clo1313_1959 or GenBank_glycoside_hydrolase_family_9_Clo1313_0400 or GenBank_glycoside_hydrolase_family_9_Clo1313_1694 or GenBank_glycoside_hydrolase_family_5_Clo1313_1701 or GenBank_glycoside_hydrolase_family_9_Clo1313_1808 or GenBank_glycoside_hydrolase_family_16_Clo1313_2022 or GenBank_glycoside_hydrolase_family_10_Clo1313_2530 or GenBank_glycoside_hydrolase_family_9_Clo1313_1955 or GenBank_glycosyl_hydrolase_53_domain_protein_Clo1313_0849 or GenBank_glycoside_hydrolase_family_10_Clo1313_2635 or GenBank_glycoside_hydrolase_family_5_Clo1313_1816 or GenBank_glycoside_hydrolase_family_5_Clo1313_0413 or GenBank_glycoside_hydrolase_family_9_Clo1313_1659 or GenBank_glycoside_hydrolase_family_9_Clo1313_1604 or GenBank_coagulation_factor_5/8_type_domain_protein_Clo1313_1398 or GenBank_glycoside_hydrolase_family_9_Clo1313_0350 or GenBank_Dockerin_type_1_Clo1313_0135 or GenBank_glycoside_hydrolase_family_10_Clo1313_0177 or GenBank_glycoside_hydrolase_family_9_Clo1313_0349 or GenBank_Glucan_endo__1,3__beta__D__glucosidase_Clo1313_0397 or GenBank_Dockerin_type_1_Clo1313_0420 or GenBank_glycoside_hydrolase_family_18_Clo1313_0436 or GenBank_Dockerin_type_1_Clo1313_0685 or GenBank_Dockerin_type_1_Clo1313_1300 or GenBank_glycoside_hydrolase_family_10_Clo1313_1305 or GenBank_glycoside_hydrolase_family_81_Clo1313_1564 or GenBank_glycoside_hydrolase_family_13_domain_protein_Clo1313_1588 or GenBank_Dockerin_type_1_Clo1313_1786 or GenBank_type_3a_cellulose__binding_domain_protein_Clo1313_1817 or GenBank_glycoside_hydrolase_family_3_domain_protein_Clo1313_1904 or GenBank_type_3a_cellulose__binding_domain_protein_Clo1313_1958 or GenBank_type_3a_cellulose__binding_domain_protein_Clo1313_1962 or GenBank_Spore_coat_protein_CotH_Clo1313_1990 or GenBank_Dockerin_type_1_Clo1313_2122 or GenBank_type_3a_cellulose__binding_domain_protein_Clo1313_2173 or GenBank_Spore_coat_protein_CotH_Clo1313_2188 or GenBank_glycoside_hydrolase_family_5_Clo1313_2233 or GenBank_glycoside_hydrolase_15__related_protein_Clo1313_2460 or GenBank_Dockerin_type_1_Clo1313_2564 or GenBank_Dockerin_type_1_Clo1313_2693 or GenBank_glycoside_hydrolase_family_10_Clo1313_2777 or GenBank_Carbohydrate_binding_family_6_Clo1313_2793 or GenBank_glycoside_hydrolase_family_43_Clo1313_2794 or GenBank_glycoside_hydrolase_family_5_Clo1313_2805 or GenBank_glucosyl_hydrolase_family_protein_Clo1313_2826 or GenBank_Dockerin_type_1_Clo1313_2944.
- biomass sub-pseudometabolite, all other components + biomass sub-pseudometabolite, glycogen component + biomass sub-pseudometabolite, lipid component + biomass sub-pseudometabolite, neucleic acid component + biomass sub-pseudometabolite, protein component + 42.6517 H2O_c + 42.6517 ATP_c → 42.6517 ADP_c + 42.6517 H plus c + 42.6517 Phosphate_c + biomass pseudometabolite in the cytosol. C. therm biomass objective function for cellulose grown cultures (EC 2.7.7.7, 5.6.2.2), encoded by GenBank_glycoside_hydrolase_family_9_Clo1313_1396 or GenBank_Carbohydrate_binding_family_6_Clo1313_2856 or GenBank_cellulosome_anchoring_protein_cohesin_region_Clo1313_0627 or GenBank_glycoside_hydrolase_family_9_Clo1313_1809 or GenBank_glycoside_hydrolase_family_9_Clo1313_1788 or GenBank_glycoside_hydrolase_family_11_Clo1313_0521 or GenBank_Dockerin_type_1_Clo1313_2202 or GenBank_glycoside_hydrolase_family_8_Clo1313_1960 or GenBank_glycoside_hydrolase_family_9_Clo1313_2189 or GenBank_Dockerin_type_1_Clo1313_1587 or GenBank_cellulosome_anchoring_protein_cohesin_region_Clo1313_0628 or GenBank_glycoside_hydrolase_family_9_Clo1313_1603 or GenBank_glycoside_hydrolase_family_5_Clo1313_1425 or GenBank_Dockerin_type_1_Clo1313_0851 or GenBank_glycoside_hydrolase_family_48_Clo1313_2747 or GenBank_glycoside_hydrolase_family_9_Clo1313_1477 or GenBank_Dockerin_type_1_Clo1313_0399 or GenBank_cellulosome_anchoring_protein_cohesin_region_Clo1313_1487 or GenBank_cellulosome_anchoring_protein_cohesin_region_Clo1313_0629 or GenBank_glycoside_hydrolase_family_18_Clo1313_1959 or GenBank_glycoside_hydrolase_family_9_Clo1313_0400 or GenBank_glycoside_hydrolase_family_9_Clo1313_1694 or GenBank_glycoside_hydrolase_family_5_Clo1313_1701 or GenBank_glycoside_hydrolase_family_9_Clo1313_1808 or GenBank_glycoside_hydrolase_family_16_Clo1313_2022 or GenBank_glycoside_hydrolase_family_10_Clo1313_2530 or GenBank_glycoside_hydrolase_family_9_Clo1313_1955 or GenBank_glycosyl_hydrolase_53_domain_protein_Clo1313_0849 or GenBank_glycoside_hydrolase_family_10_Clo1313_2635 or GenBank_glycoside_hydrolase_family_5_Clo1313_1816 or GenBank_glycoside_hydrolase_family_5_Clo1313_0413 or GenBank_glycoside_hydrolase_family_9_Clo1313_1659 or GenBank_glycoside_hydrolase_family_9_Clo1313_1604 or GenBank_coagulation_factor_5/8_type_domain_protein_Clo1313_1398 or GenBank_glycoside_hydrolase_family_9_Clo1313_0350 or GenBank_Dockerin_type_1_Clo1313_0135 or GenBank_glycoside_hydrolase_family_10_Clo1313_0177 or GenBank_glycoside_hydrolase_family_9_Clo1313_0349 or GenBank_Glucan_endo__1,3__beta__D__glucosidase_Clo1313_0397 or GenBank_Dockerin_type_1_Clo1313_0420 or GenBank_glycoside_hydrolase_family_18_Clo1313_0436 or GenBank_Dockerin_type_1_Clo1313_0685 or GenBank_Dockerin_type_1_Clo1313_1300 or GenBank_glycoside_hydrolase_family_10_Clo1313_1305 or GenBank_glycoside_hydrolase_family_81_Clo1313_1564 or GenBank_glycoside_hydrolase_family_13_domain_protein_Clo1313_1588 or GenBank_Dockerin_type_1_Clo1313_1786 or GenBank_type_3a_cellulose__binding_domain_protein_Clo1313_1817 or GenBank_glycoside_hydrolase_family_3_domain_protein_Clo1313_1904 or GenBank_type_3a_cellulose__binding_domain_protein_Clo1313_1958 or GenBank_type_3a_cellulose__binding_domain_protein_Clo1313_1962 or GenBank_Spore_coat_protein_CotH_Clo1313_1990 or GenBank_Dockerin_type_1_Clo1313_2122 or GenBank_type_3a_cellulose__binding_domain_protein_Clo1313_2173 or GenBank_Spore_coat_protein_CotH_Clo1313_2188 or GenBank_glycoside_hydrolase_family_5_Clo1313_2233 or GenBank_glycoside_hydrolase_15__related_protein_Clo1313_2460 or GenBank_Dockerin_type_1_Clo1313_2564 or GenBank_Dockerin_type_1_Clo1313_2693 or GenBank_glycoside_hydrolase_family_10_Clo1313_2777 or GenBank_Carbohydrate_binding_family_6_Clo1313_2793 or GenBank_glycoside_hydrolase_family_43_Clo1313_2794 or GenBank_glycoside_hydrolase_family_5_Clo1313_2805 or GenBank_glucosyl_hydrolase_family_protein_Clo1313_2826 or GenBank_Dockerin_type_1_Clo1313_2944.
- Acetyl CoA c + H plus c + NADPH_c → Acetaldehyde_c + CoA_c + NADP_c in the cytosol. Acetaldehyde dehydrogenase (acetylating), NADPH-using, encoded by GenBank_iron__containing_alcohol_dehydrogenase_Clo1313_1798.
- Hydracrylic acid c + ATP_c + CoA_c → 3 Hydroxypropanoyl CoA c + ADP_c + Phosphate_c in the cytosol. 3-hydroxypropionyl-CoA synthetase (ADP-forming) (EC 3.1.2.4, 6.2.1.-), encoded by GenBank_AMP__dependent_synthetase_and_ligase_Clo1313_2099 or GenBank_AMP__dependent_synthetase_and_ligase_Clo1313_1994 or GenBank_AMP__dependent_synthetase_and_ligase_Clo1313_0677 or GenBank_amino_acid_adenylation_domain_protein_Clo1313_2577.
- Cellohexaose_c + Phosphate_c → Cellopentaose_c + Glucose 1 phosphate c in the cytosol. cellodextrin phosphorylase, cellohexaose cleaving (EC 2.4.1.49), encoded by GenBank_alpha__glucan_phosphorylase_Clo1313_1867.
- Cellopentaose_c + Phosphate_c → Cellotetraose_c + Glucose 1 phosphate c in the cytosol. cellodextrin phosphorylase, cellopentaose cleaving (EC 2.4.1.49), encoded by GenBank_alpha__glucan_phosphorylase_Clo1313_1867.
- Cellotetraose_c + Phosphate_c → Cellotriose_c + Glucose 1 phosphate c in the cytosol. cellodextrin phosphorylase, cellotetraose cleaving (EC 2.4.1.49), encoded by GenBank_alpha__glucan_phosphorylase_Clo1313_1867.
- Cellotriose_c + Phosphate_c → CELB_c + Glucose 1 phosphate c in the cytosol. cellodextrin phosphorylase, cellotriose cleaving (EC 2.4.1.49), encoded by GenBank_alpha__glucan_phosphorylase_Clo1313_1867.
- acyl carrier protein (ACP) + Isovaleryl CoA c ⇌ isovaleryl ACP c + CoA_c in the cytosol. Acyl-[acyl-carrier-protein] synthetase (3-Methylbutanoyl-CoA), no gene assigned.
- 3mb2cACP + H plus c + NADH_c ⇌ isovaleryl ACP c + NAD_c in the cytosol. 3-Methylcrotonyl-[acp] reductase (EC 2.3.1.41), no gene assigned.
- isovaleryl ACP c + 11 H plus c + 4 Malonyl acyl carrierprotein c + 8 NADPH_c ⇌ 5 acyl carrier protein (ACP) + branchc13fa_c + 4 CO2_c + 3 H2O_c + 8 NADP_c in the cytosol. Branched chain C13 fatty acid synthesis (EC 2.3.1.41), no gene assigned.
- Dimethylacryloyl CoA c + acyl carrier protein (ACP) ⇌ 3mb2cACP + CoA_c in the cytosol. 3-Methylcrotonyl-CoA: ACP transacylase, no gene assigned.
- isovaleryl ACP c + 17 H plus c + 6 Malonyl acyl carrierprotein c + 12 NADPH_c ⇌ 7 acyl carrier protein (ACP) + branchc17fa_c + 6 CO2_c + 5 H2O_c + 12 NADP_c in the cytosol. Branched chain C17 fatty acid synthesis (EC 2.3.1.41), no gene assigned.
- 0.022 branchc13fa_c + 0.133 branchc17fa_c + 0.051 Decanoyl ACP c + Glycerol 3 phosphate c + 0.553 hexadecanoyl acp c + 0.062 Stearoyl acyl carrier protein c + 0.054 Myristoyl ACP c + 0.125 2E Hexadecenoyl acp c ⇌ 0.001 cpd11424_c + 0.845 acyl carrier protein (ACP) in the cytosol. Monoacyl Glyceride synthesis (EC 2.3.1.15), no gene assigned.
- 0.001 cpd11424_c + 0.022 branchc13fa_c + 0.133 branchc17fa_c + 0.051 Decanoyl ACP c + 0.553 hexadecanoyl acp c + 0.062 Stearoyl acyl carrier protein c + 0.054 Myristoyl ACP c + 0.125 2E Hexadecenoyl acp c ⇌ 0.845 acyl carrier protein (ACP) + 0.001 cpd11422_c in the cytosol. Diacyl Glyceride synthesis (EC 2.3.1.15), no gene assigned.
- H2O_c + 0.001 cpd11422_c → 0.001 1 2 Diacyl sn glycerol c + H plus c + Phosphate_c in the cytosol. DAGP Phosphatase (EC 3.1.3.4), no gene assigned.
- 0.001 1 2 Diacyl sn glycerol c + 2 UDP glucose c ⇌ 0.001 diglucosyl-1,2 diacylglycerol + 4 H plus c + 2 UDP_c in the cytosol. Glucosyl DAG synthesis, no gene assigned.
- 1.7425e-06 d-alanine substituted lipoteichoic acid + 6.60292e-07 glucose substituted lipoteichoic acid + 5.91188e-07 n-acetyl-d-glucosamine substituted lipoteichoic acid + 1.41267e-06 unsubstituted lipoteichoic acid + 8.4209e-06 monoglucosyldiglycerol + 1.09094e-05 diglucosyl-1,2 diacylglycerol + 6.5655e-06 triglucosyl-1,2 diacylglycerol + 1.06799e-06 Cardiolipin_c + 1.73704e-05 Phosphatidylglycerol_c + 2.11459e-06 3-O-L-Lysyl-1-O-phosphatidylglycerol + 5.52286e-05 phosphatidylethanolamine → biomass sub-pseudometabolite, lipid component in the cytosol. C. therm biomass objective function for cellulose grown cultures, lipid content, encoded by GenBank_glycoside_hydrolase_family_9_Clo1313_1396 or GenBank_Carbohydrate_binding_family_6_Clo1313_2856 or GenBank_cellulosome_anchoring_protein_cohesin_region_Clo1313_0627 or GenBank_glycoside_hydrolase_family_9_Clo1313_1809 or GenBank_glycoside_hydrolase_family_9_Clo1313_1788 or GenBank_glycoside_hydrolase_family_11_Clo1313_0521 or GenBank_Dockerin_type_1_Clo1313_2202 or GenBank_glycoside_hydrolase_family_8_Clo1313_1960 or GenBank_glycoside_hydrolase_family_9_Clo1313_2189 or GenBank_Dockerin_type_1_Clo1313_1587 or GenBank_cellulosome_anchoring_protein_cohesin_region_Clo1313_0628 or GenBank_glycoside_hydrolase_family_9_Clo1313_1603 or GenBank_glycoside_hydrolase_family_5_Clo1313_1425 or GenBank_Dockerin_type_1_Clo1313_0851 or GenBank_glycoside_hydrolase_family_48_Clo1313_2747 or GenBank_glycoside_hydrolase_family_9_Clo1313_1477 or GenBank_Dockerin_type_1_Clo1313_0399 or GenBank_cellulosome_anchoring_protein_cohesin_region_Clo1313_1487 or GenBank_cellulosome_anchoring_protein_cohesin_region_Clo1313_0629 or GenBank_glycoside_hydrolase_family_18_Clo1313_1959 or GenBank_glycoside_hydrolase_family_9_Clo1313_0400 or GenBank_glycoside_hydrolase_family_9_Clo1313_1694 or GenBank_glycoside_hydrolase_family_5_Clo1313_1701 or GenBank_glycoside_hydrolase_family_9_Clo1313_1808 or GenBank_glycoside_hydrolase_family_16_Clo1313_2022 or GenBank_glycoside_hydrolase_family_10_Clo1313_2530 or GenBank_glycoside_hydrolase_family_9_Clo1313_1955 or GenBank_glycosyl_hydrolase_53_domain_protein_Clo1313_0849 or GenBank_glycoside_hydrolase_family_10_Clo1313_2635 or GenBank_glycoside_hydrolase_family_5_Clo1313_1816 or GenBank_glycoside_hydrolase_family_5_Clo1313_0413 or GenBank_glycoside_hydrolase_family_9_Clo1313_1659 or GenBank_glycoside_hydrolase_family_9_Clo1313_1604 or GenBank_coagulation_factor_5/8_type_domain_protein_Clo1313_1398 or GenBank_glycoside_hydrolase_family_9_Clo1313_0350 or GenBank_Dockerin_type_1_Clo1313_0135 or GenBank_glycoside_hydrolase_family_10_Clo1313_0177 or GenBank_glycoside_hydrolase_family_9_Clo1313_0349 or GenBank_Glucan_endo__1,3__beta__D__glucosidase_Clo1313_0397 or GenBank_Dockerin_type_1_Clo1313_0420 or GenBank_glycoside_hydrolase_family_18_Clo1313_0436 or GenBank_Dockerin_type_1_Clo1313_0685 or GenBank_Dockerin_type_1_Clo1313_1300 or GenBank_glycoside_hydrolase_family_10_Clo1313_1305 or GenBank_glycoside_hydrolase_family_81_Clo1313_1564 or GenBank_glycoside_hydrolase_family_13_domain_protein_Clo1313_1588 or GenBank_Dockerin_type_1_Clo1313_1786 or GenBank_type_3a_cellulose__binding_domain_protein_Clo1313_1817 or GenBank_glycoside_hydrolase_family_3_domain_protein_Clo1313_1904 or GenBank_type_3a_cellulose__binding_domain_protein_Clo1313_1958 or GenBank_type_3a_cellulose__binding_domain_protein_Clo1313_1962 or GenBank_Spore_coat_protein_CotH_Clo1313_1990 or GenBank_Dockerin_type_1_Clo1313_2122 or GenBank_type_3a_cellulose__binding_domain_protein_Clo1313_2173 or GenBank_Spore_coat_protein_CotH_Clo1313_2188 or GenBank_glycoside_hydrolase_family_5_Clo1313_2233 or GenBank_glycoside_hydrolase_15__related_protein_Clo1313_2460 or GenBank_Dockerin_type_1_Clo1313_2564 or GenBank_Dockerin_type_1_Clo1313_2693 or GenBank_glycoside_hydrolase_family_10_Clo1313_2777 or GenBank_Carbohydrate_binding_family_6_Clo1313_2793 or GenBank_glycoside_hydrolase_family_43_Clo1313_2794 or GenBank_glycoside_hydrolase_family_5_Clo1313_2805 or GenBank_glucosyl_hydrolase_family_protein_Clo1313_2826 or GenBank_Dockerin_type_1_Clo1313_2944.
- 24 CDPglycerol_c + 0.001 diglucosyl-1,2 diacylglycerol + 24 UDP glucose c → 24 CMP_c + 0.001 glucose substituted lipoteichoic acid + 72 H plus c + 24 UDP_c in the cytosol. Glucosyl-lipoteichoic acid synthesis, encoded by GenBank_sulfatase_Clo1313_2059 or GenBank_sulfatase_Clo1313_2170.
- 0.001 cpd11427_c + L Serine c ⇌ CMP_c + 0.001 L-1-phosphatidylserine in the cytosol. CDP-diacylglycerol-serine O-phosphatidyltransferase (EC 2.7.8.8), no gene assigned.
- H plus c + 0.001 L-1-phosphatidylserine → CO2_c + 0.001 phosphatidylethanolamine in the cytosol. Phosphatidylserine decarboxylase, no gene assigned.
- GTP_c + Formate_c + H plus c ⇌ dGTP_c + CO2_c + H2O_c in the cytosol. GTP:formate 2'-oxidoreductase (EC 1.1.98.6), encoded by GenBank_anaerobic_ribonucleoside__triphosphate_reductase_Clo1313_1580.
- ATP_c + Formate_c + H plus c ⇌ dATP_c + CO2_c + H2O_c in the cytosol. ATP:formate 2'-oxidoreductase (EC 1.1.98.6), encoded by GenBank_anaerobic_ribonucleoside__triphosphate_reductase_Clo1313_1580.
- CTP_c + Formate_c + H plus c ⇌ dCTP_c + CO2_c + H2O_c in the cytosol. CTP:formate 2'-oxidoreductase (EC 1.1.98.6), encoded by GenBank_anaerobic_ribonucleoside__triphosphate_reductase_Clo1313_1580.
- 0.0269389 dATP_c + 0.0160814 dCTP_c + 0.0141142 dGTP_c + 0.0277426 TTP_c + 0.0422611 CTP_c + 0.0371285 GTP_c + 0.0658497 UTP_c + 0.23861 H2O_c + 0.299626 ATP_c → 0.26339 AMP_c + 0.502 H plus c + 0.502 PPi_c + biomass sub-pseudometabolite, neucleic acid component in the cytosol. C. therm biomass objective function for cellulose grown cultures, neucleic acid synthesis, encoded by GenBank_glycoside_hydrolase_family_9_Clo1313_1396 or GenBank_Carbohydrate_binding_family_6_Clo1313_2856 or GenBank_cellulosome_anchoring_protein_cohesin_region_Clo1313_0627 or GenBank_glycoside_hydrolase_family_9_Clo1313_1809 or GenBank_glycoside_hydrolase_family_9_Clo1313_1788 or GenBank_glycoside_hydrolase_family_11_Clo1313_0521 or GenBank_Dockerin_type_1_Clo1313_2202 or GenBank_glycoside_hydrolase_family_8_Clo1313_1960 or GenBank_glycoside_hydrolase_family_9_Clo1313_2189 or GenBank_Dockerin_type_1_Clo1313_1587 or GenBank_cellulosome_anchoring_protein_cohesin_region_Clo1313_0628 or GenBank_glycoside_hydrolase_family_9_Clo1313_1603 or GenBank_glycoside_hydrolase_family_5_Clo1313_1425 or GenBank_Dockerin_type_1_Clo1313_0851 or GenBank_glycoside_hydrolase_family_48_Clo1313_2747 or GenBank_glycoside_hydrolase_family_9_Clo1313_1477 or GenBank_Dockerin_type_1_Clo1313_0399 or GenBank_cellulosome_anchoring_protein_cohesin_region_Clo1313_1487 or GenBank_cellulosome_anchoring_protein_cohesin_region_Clo1313_0629 or GenBank_glycoside_hydrolase_family_18_Clo1313_1959 or GenBank_glycoside_hydrolase_family_9_Clo1313_0400 or GenBank_glycoside_hydrolase_family_9_Clo1313_1694 or GenBank_glycoside_hydrolase_family_5_Clo1313_1701 or GenBank_glycoside_hydrolase_family_9_Clo1313_1808 or GenBank_glycoside_hydrolase_family_16_Clo1313_2022 or GenBank_glycoside_hydrolase_family_10_Clo1313_2530 or GenBank_glycoside_hydrolase_family_9_Clo1313_1955 or GenBank_glycosyl_hydrolase_53_domain_protein_Clo1313_0849 or GenBank_glycoside_hydrolase_family_10_Clo1313_2635 or GenBank_glycoside_hydrolase_family_5_Clo1313_1816 or GenBank_glycoside_hydrolase_family_5_Clo1313_0413 or GenBank_glycoside_hydrolase_family_9_Clo1313_1659 or GenBank_glycoside_hydrolase_family_9_Clo1313_1604 or GenBank_coagulation_factor_5/8_type_domain_protein_Clo1313_1398 or GenBank_glycoside_hydrolase_family_9_Clo1313_0350 or GenBank_Dockerin_type_1_Clo1313_0135 or GenBank_glycoside_hydrolase_family_10_Clo1313_0177 or GenBank_glycoside_hydrolase_family_9_Clo1313_0349 or GenBank_Glucan_endo__1,3__beta__D__glucosidase_Clo1313_0397 or GenBank_Dockerin_type_1_Clo1313_0420 or GenBank_glycoside_hydrolase_family_18_Clo1313_0436 or GenBank_Dockerin_type_1_Clo1313_0685 or GenBank_Dockerin_type_1_Clo1313_1300 or GenBank_glycoside_hydrolase_family_10_Clo1313_1305 or GenBank_glycoside_hydrolase_family_81_Clo1313_1564 or GenBank_glycoside_hydrolase_family_13_domain_protein_Clo1313_1588 or GenBank_Dockerin_type_1_Clo1313_1786 or GenBank_type_3a_cellulose__binding_domain_protein_Clo1313_1817 or GenBank_glycoside_hydrolase_family_3_domain_protein_Clo1313_1904 or GenBank_type_3a_cellulose__binding_domain_protein_Clo1313_1958 or GenBank_type_3a_cellulose__binding_domain_protein_Clo1313_1962 or GenBank_Spore_coat_protein_CotH_Clo1313_1990 or GenBank_Dockerin_type_1_Clo1313_2122 or GenBank_type_3a_cellulose__binding_domain_protein_Clo1313_2173 or GenBank_Spore_coat_protein_CotH_Clo1313_2188 or GenBank_glycoside_hydrolase_family_5_Clo1313_2233 or GenBank_glycoside_hydrolase_15__related_protein_Clo1313_2460 or GenBank_Dockerin_type_1_Clo1313_2564 or GenBank_Dockerin_type_1_Clo1313_2693 or GenBank_glycoside_hydrolase_family_10_Clo1313_2777 or GenBank_Carbohydrate_binding_family_6_Clo1313_2793 or GenBank_glycoside_hydrolase_family_43_Clo1313_2794 or GenBank_glycoside_hydrolase_family_5_Clo1313_2805 or GenBank_glucosyl_hydrolase_family_protein_Clo1313_2826 or GenBank_Dockerin_type_1_Clo1313_2944 or GenBank_DNA__directed_RNA_polymerase,_beta_subunit_Clo1313_0313 or GenBank_DNA__directed_RNA_polymerase,_beta'_subunit_Clo1313_0314 or GenBank_DNA__directed_RNA_polymerase,_alpha_subunit_Clo1313_0474 or GenBank_DNA__directed_RNA_polymerase,_omega_subunit_Clo1313_0942.